A KEGG organism pathway
Organism: Gloeothece citriformis (Prokaryotes > Bacteria > Cyanobacteriota > Gloeothece)
Derived from the reference map by orthology, which does not show that the pathway is active here.

Reaction sequence 1:
1) ADP => dADP. dADP + Thioredoxin disulfide + H2O <=> Thioredoxin + ADP (R02017, EC 1.17.4.1). Catalysed by ribonucleoside-diphosphate reductase alpha chain: PCC7424_5337; ribonucleoside-diphosphate reductase beta chain: PCC7424_5334.
2) dADP <=> dATP. ATP + dADP <=> ADP + dATP (R01137, EC 2.7.4.6). Catalysed by nucleoside-diphosphate kinase: PCC7424_2870.
3) New starting compound: GDP => dGDP. dGDP + Thioredoxin disulfide + H2O <=> GDP + Thioredoxin (R02019, EC 1.17.4.1). Catalysed by ribonucleoside-diphosphate reductase alpha chain: PCC7424_5337; ribonucleoside-diphosphate reductase beta chain: PCC7424_5334.
4) dGDP <=> dGTP. ATP + dGDP <=> ADP + dGTP (R01857, EC 2.7.4.6). Catalysed by nucleoside-diphosphate kinase: PCC7424_2870.
5) New starting compound: CDP => dCDP. dCDP + Thioredoxin disulfide + H2O <=> Thioredoxin + CDP (R02024, EC 1.17.4.1). Catalysed by ribonucleoside-diphosphate reductase alpha chain: PCC7424_5337; ribonucleoside-diphosphate reductase beta chain: PCC7424_5334.
6) dCDP <=> dCTP. ATP + dCDP <=> ADP + dCTP (R02326, EC 2.7.4.6). Catalysed by nucleoside-diphosphate kinase: PCC7424_2870.
7) New starting compound: UDP <=> dUDP. dUDP + Thioredoxin disulfide + H2O <=> Thioredoxin + UDP (R02018, EC 1.17.4.1). Catalysed by ribonucleoside-diphosphate reductase alpha chain: PCC7424_5337; ribonucleoside-diphosphate reductase beta chain: PCC7424_5334.
8) dUDP <=> dUTP. ATP + dUDP <=> ADP + dUTP (R02331, EC 2.7.4.6). Catalysed by nucleoside-diphosphate kinase: PCC7424_2870.

Reaction sequence 2:
1) UDP <=> dUDP. Reaction R02018 (PCC7424_5337, PCC7424_5334), as in step 7 of reaction sequence 1.
2) dUDP <=> dUTP. Reaction R02331 (PCC7424_2870), as in step 8 of reaction sequence 1.
3) dUTP => dUMP. dUTP + H2O <=> dUMP + Diphosphate (R02100, EC 3.6.1.23). Catalysed by dUTP diphosphatase: PCC7424_0730.
4) dUMP => dTMP. dUMP + 5,10-Methylenetetrahydrofolate <=> Dihydrofolate + dTMP (R02101, EC 2.1.1.45). Catalysed by thymidylate synthase: PCC7424_0726.
5) dTMP => dTDP. ATP + dTMP <=> ADP + dTDP (R02094, EC 2.7.4.9). Catalysed by dTMP kinase: PCC7424_0725.
6) dTDP <=> dTTP. ATP + dTDP <=> ADP + dTTP (R02093, EC 2.7.4.6). Catalysed by nucleoside-diphosphate kinase: PCC7424_2870.

Reaction sequence 3:
1) IMP => Xanthosine 5'-phosphate. IMP + NAD+ + H2O <=> Xanthosine 5'-phosphate + NADH + H+ (R01130, EC 1.1.1.205). Catalysed by IMP dehydrogenase: PCC7424_1873.
2) Xanthosine 5'-phosphate => GMP. ATP + Xanthosine 5'-phosphate + Ammonia <=> AMP + Diphosphate + GMP (R01230, EC 6.3.5.2). Catalysed by GMP synthase (glutamine-hydrolysing): PCC7424_2584, PCC7424_2880. Alternatively: ATP + Xanthosine 5'-phosphate + L-Glutamine + H2O <=> AMP + Diphosphate + GMP + L-Glutamate (R01231, EC 6.3.5.2). Catalysed by GMP synthase (glutamine-hydrolysing): PCC7424_2584, PCC7424_2880.
3) GMP <=> GDP. ATP + GMP <=> ADP + GDP (R00332, EC 2.7.4.8). Catalysed by guanylate kinase: PCC7424_3426.
4) GDP <=> GTP. ATP + GDP <=> ADP + GTP (R00330, EC 2.7.4.6). Catalysed by nucleoside-diphosphate kinase: PCC7424_2870.

Reaction sequence 4:
1) UMP <=> UDP. ATP + UMP <=> ADP + UDP (R00158, EC 2.7.4.22). Catalysed by uridylate kinase: PCC7424_2697.
2) UDP <=> UTP. ATP + UDP <=> ADP + UTP (R00156, EC 2.7.4.6). Catalysed by nucleoside-diphosphate kinase: PCC7424_2870.
3) UTP => CTP. ATP + UTP + Ammonia <=> ADP + Orthophosphate + CTP (R00571, EC 6.3.4.2). Catalysed by CTP synthase: PCC7424_2034. Alternatively: ATP + UTP + L-Glutamine + H2O <=> ADP + Orthophosphate + CTP + L-Glutamate (R00573, EC 6.3.4.2). Catalysed by CTP synthase: PCC7424_2034.
4) CTP <=> CDP. ATP + CDP <=> ADP + CTP (R00570, EC 2.7.4.6). Catalysed by nucleoside-diphosphate kinase: PCC7424_2870.

Reaction sequence 5:
1) IMP => N6-(1,2-Dicarboxyethyl)-AMP. GTP + IMP + L-Aspartate <=> GDP + Orthophosphate + N6-(1,2-Dicarboxyethyl)-AMP (R01135, EC 6.3.4.4). Catalysed by adenylosuccinate synthase: PCC7424_4740.
2) N6-(1,2-Dicarboxyethyl)-AMP => AMP. N6-(1,2-Dicarboxyethyl)-AMP <=> Fumarate + AMP (R01083, EC 4.3.2.2). Catalysed by adenylosuccinate lyase: PCC7424_3743.
3) AMP <=> ADP. ATP + AMP <=> 2 ADP (R00127, EC 2.7.4.3). Catalysed by adenylate kinase: PCC7424_3722.
4) ADP <=> ATP. ATP + NDP <=> ADP + Nucleoside triphosphate (R00331, EC 2.7.4.6). Catalysed by nucleoside-diphosphate kinase: PCC7424_2870.

Reaction sequence 6 (genes listed for only part of it):
1) AMP => IMP. Reaction R00181. No gene is listed for this step.
2) IMP => Inosine. IMP + H2O <=> Inosine + Orthophosphate (R01126, EC 3.1.3.5). Catalysed by 5'/3'-nucleotidase: PCC7424_1917, PCC7424_3028.
3) From the substrate of step 1: AMP => Adenosine. AMP + H2O <=> Adenosine + Orthophosphate (R00183, EC 3.1.3.5). Catalysed by 5'/3'-nucleotidase: PCC7424_1917, PCC7424_3028.
4) Adenosine => Inosine. Adenosine + H2O <=> Inosine + Ammonia (R01560, EC 3.5.4.4). Catalysed by adenosine deaminase: PCC7424_3819; purine-nucleoside/S-methyl-5'-thioadenosine phosphorylase / adenosine deaminase: PCC7424_4846.
5) Inosine <=> Hypoxanthine. Inosine + Orthophosphate <=> Hypoxanthine + alpha-D-Ribose 1-phosphate (R01863, EC 2.4.2.1). Catalysed by purine-nucleoside/S-methyl-5'-thioadenosine phosphorylase / adenosine deaminase: PCC7424_4846.
6) Hypoxanthine => Xanthine. Reaction R01768 or R01769. No gene is listed for this step.
7) Xanthine => Urate. Reaction R02103 or R02107. No gene is listed for this step.

Reaction sequence 7 (genes listed for only part of it):
1) GMP => Guanosine. GMP + H2O <=> Guanosine + Orthophosphate (R01227, EC 3.1.3.5). Catalysed by 5'/3'-nucleotidase: PCC7424_1917, PCC7424_3028.
2) Guanosine <=> Guanine. Guanosine + Orthophosphate <=> Guanine + alpha-D-Ribose 1-phosphate (R02147, EC 2.4.2.1). Catalysed by purine-nucleoside/S-methyl-5'-thioadenosine phosphorylase / adenosine deaminase: PCC7424_4846.
3) Guanine => Xanthine. Guanine + H2O <=> Xanthine + Ammonia (R01676, EC 3.5.4.3). Catalysed by guanine deaminase: PCC7424_5071.
4) Xanthine => Urate. Reaction R02103 or R02107. No gene is listed for this step.

Further reactions:
* Adenine <=> AMP. AMP + Diphosphate <=> Adenine + 5-Phospho-alpha-D-ribose 1-diphosphate (R00190, EC 2.4.2.7). Catalysed by adenine phosphoribosyltransferase: PCC7424_2613.
* dGMP => Deoxyguanosine. dGMP + H2O <=> Deoxyguanosine + Orthophosphate (R01968, EC 3.1.3.5). Catalysed by 5'/3'-nucleotidase: PCC7424_1917, PCC7424_3028.
* dGMP <=> dGDP. ATP + dGMP <=> ADP + dGDP (R02090, EC 2.7.4.8). Catalysed by guanylate kinase: PCC7424_3426.
* Cytosine => Uracil. Cytosine + H2O <=> Uracil + Ammonia (R00974, EC 3.5.4.1). Catalysed by cytosine/creatinine deaminase: PCC7424_0235; cytosine/creatinine deaminase: PCC7424_1123.
* Uracil => UMP. UMP + Diphosphate <=> Uracil + 5-Phospho-alpha-D-ribose 1-diphosphate (R00966, EC 2.4.2.9). Catalysed by uracil phosphoribosyltransferase: PCC7424_0591; pyrimidine operon attenuation protein / uracil phosphoribosyltransferase: PCC7424_3958.
* UMP => Uridine. UMP + H2O <=> Uridine + Orthophosphate (R00963, EC 3.1.3.5). Catalysed by 5'/3'-nucleotidase: PCC7424_1917, PCC7424_3028.
* Uridine <=> Uracil. Uridine + Orthophosphate <=> Uracil + alpha-D-Ribose 1-phosphate (R01876, EC 2.4.2.3). Catalysed by uridine phosphorylase: PCC7424_1216.
* CMP => Cytidine. CMP + H2O <=> Cytidine + Orthophosphate (R00511, EC 3.1.3.5). Catalysed by 5'/3'-nucleotidase: PCC7424_1917, PCC7424_3028.
* CMP <=> CDP. ATP + CMP <=> ADP + CDP (R00512, EC 2.7.4.25). Catalysed by pantoate ligase / CMP/dCMP kinase: PCC7424_5340.
* Cytidine => Uridine. Cytidine + H2O <=> Uridine + Ammonia (R01878, EC 3.5.4.5). Catalysed by cytidine deaminase: PCC7424_2761.
* dCMP => dUMP. dCMP + H2O <=> dUMP + Ammonia (R01663, EC 3.5.4.12). Catalysed by dCMP deaminase: PCC7424_0712.
* dUMP => dUDP. ATP + dUMP <=> ADP + dUDP (R02098, EC 2.7.4.9). Catalysed by dTMP kinase: PCC7424_0725.
* dUMP => Deoxyuridine. dUMP + H2O <=> Deoxyuridine + Orthophosphate (R02102, EC 3.1.3.5). Catalysed by 5'/3'-nucleotidase: PCC7424_1917, PCC7424_3028.
* dCMP => Deoxycytidine. dCMP + H2O <=> Deoxycytidine + Orthophosphate (R01664, EC 3.1.3.5). Catalysed by 5'/3'-nucleotidase: PCC7424_1917, PCC7424_3028.
* dCMP <=> dCDP. ATP + dCMP <=> ADP + dCDP (R01665, EC 2.7.4.25). Catalysed by pantoate ligase / CMP/dCMP kinase: PCC7424_5340.
* Deoxycytidine => Deoxyuridine. Deoxycytidine + H2O <=> Deoxyuridine + Ammonia (R02485, EC 3.5.4.5). Catalysed by cytidine deaminase: PCC7424_2761.
* dTMP => Thymidine. dTMP + H2O <=> Thymidine + Orthophosphate (R01569, EC 3.1.3.5). Catalysed by 5'/3'-nucleotidase: PCC7424_1917, PCC7424_3028.
* dTTP => dTMP. dTTP + H2O <=> dTMP + Diphosphate (R11323, EC 3.6.1.-). Catalysed by nucleoside triphosphate pyrophosphatase: PCC7424_1128.
* Adenosine <=> Adenine. Adenosine + Orthophosphate <=> Adenine + alpha-D-Ribose 1-phosphate (R01561, EC 2.4.2.1). Catalysed by purine-nucleoside/S-methyl-5'-thioadenosine phosphorylase / adenosine deaminase: PCC7424_4846.
* Xanthosine 5'-phosphate => Xanthosine. Xanthosine 5'-phosphate + H2O <=> Xanthosine + Orthophosphate (R02719, EC 3.1.3.5). Catalysed by 5'/3'-nucleotidase: PCC7424_1917, PCC7424_3028.
* UTP => UMP. UTP + H2O <=> UMP + Diphosphate (R00662, EC 3.6.1.-). Catalysed by nucleoside triphosphate pyrophosphatase: PCC7424_1128.
* CTP => CMP. CTP + H2O <=> CMP + Diphosphate (R00515, EC 3.6.1.-). Catalysed by nucleoside triphosphate pyrophosphatase: PCC7424_1128.
* XTP => Xanthosine 5'-phosphate. XTP + H2O <=> Xanthosine 5'-phosphate + Diphosphate (R02720, EC 3.6.1.66). Catalysed by XTP/dITP diphosphohydrolase: PCC7424_0358.
* dIDP <=> dITP. ATP + dIDP <=> ADP + dITP (R03530, EC 2.7.4.6). Catalysed by nucleoside-diphosphate kinase: PCC7424_2870.
* dITP => 2'-Deoxyinosine 5'-phosphate. dITP + H2O <=> 2'-Deoxyinosine 5'-phosphate + Diphosphate (R03531, EC 3.6.1.66). Catalysed by XTP/dITP diphosphohydrolase: PCC7424_0358.
* 2'-Deoxyinosine 5'-phosphate => Deoxyinosine. 2'-Deoxyinosine 5'-phosphate + H2O <=> Deoxyinosine + Orthophosphate (R12958, EC 3.1.3.5). Catalysed by 5'/3'-nucleotidase: PCC7424_1917, PCC7424_3028.
* IDP <=> ITP. ATP + IDP <=> ADP + ITP (R00722, EC 2.7.4.6). Catalysed by nucleoside-diphosphate kinase: PCC7424_2870.
* dAMP <=> dADP. ATP + dAMP <=> ADP + dADP (R01547, EC 2.7.4.3). Catalysed by adenylate kinase: PCC7424_3722.
* dAMP => Deoxyadenosine. dAMP + H2O <=> Deoxyadenosine + Orthophosphate (R02088, EC 3.1.3.5). Catalysed by 5'/3'-nucleotidase: PCC7424_1917, PCC7424_3028.
* Deoxyadenosine => Deoxyinosine. Deoxyadenosine + H2O <=> Deoxyinosine + Ammonia (R02556, EC 3.5.4.4). Catalysed by adenosine deaminase: PCC7424_3819.

This pathway is Nucleotide metabolism - Gloeothece citriformis.
KEGG pathway cyc01232
Class: Pathway map

Modules complete in this genome:
* Adenine ribonucleotide biosynthesis, IMP => ADP,ATP (M00049)
* Guanine ribonucleotide biosynthesis, IMP => GDP,GTP (M00050)
* Pyrimidine ribonucleotide biosynthesis, UMP => UDP/UTP,CDP/CTP (M00052)
* Deoxyribonucleotide biosynthesis, ADP/GDP/CDP/UDP => dATP/dGTP/dCTP/dUTP (M00053)
* Pyrimidine deoxyribonucleotide biosynthesis, UDP => dTTP (M00938)
